Microbial metabolism in diverse environments - Mycosarcoma maydis (part 2 of 2)
KEGG pathway uma01120
Organism: Mycosarcoma maydis (Eukaryotes > Fungi > Basidiomycetes > Ustilaginomycetes)
Genes are placed on KEGG's reference pathway by orthology. The organism may not use every step.
Only part of this genome's gene assignments is listed here.

## Further reactions
- 2-Oxoglutarate <=> Succinyl-CoA. 2-Oxoglutarate + CoA + NAD+ <=> Succinyl-CoA + CO2 + NADH + H+ (R08549, EC 1.2.1.105). Catalysed by 2-oxoglutarate dehydrogenase E1 component: UMAG_10533; dihydrolipoyl dehydrogenase: UMAG_02461; 2-oxoglutarate dehydrogenase E2 component (dihydrolipoamide succinyltransferase): UMAG_10804.
- L-Glutamate <=> 4-Aminobutanoate. L-Glutamate <=> 4-Aminobutanoate + CO2 (R00261, EC 4.1.1.15). Catalysed by glutamate decarboxylase: UMAG_02125, UMAG_06063, UMAG_12051.
- 4-Aminobutanoate <=> Succinate semialdehyde. 4-Aminobutanoate + 2-Oxoglutarate <=> Succinate semialdehyde + L-Glutamate (R01648, EC 2.6.1.19). Catalysed by 4-aminobutyrate aminotransferase: UMAG_01040; 4-aminobutyrate aminotransferase / (S)-3-amino-2-methylpropionate transaminase: UMAG_01080.
- L-Glutamate <=> L-Glutamyl-tRNA(Glu). tRNA(Glu) + L-Glutamate + ATP <=> L-Glutamyl-tRNA(Glu) + Diphosphate + AMP (R05578, EC 6.1.1.17). Catalysed by glutamyl-tRNA synthetase: UMAG_04782, UMAG_10154.
- 5-Aminolevulinate <=> Porphobilinogen. 2 5-Aminolevulinate <=> Porphobilinogen + 2 H2O (R00036, EC 4.2.1.24). Catalysed by porphobilinogen synthase: UMAG_11461.
- Porphobilinogen <=> Hydroxymethylbilane. 4 Porphobilinogen + H2O <=> Hydroxymethylbilane + 4 Ammonia (R00084, EC 2.5.1.61). Catalysed by hydroxymethylbilane synthase: UMAG_01134.
- Precorrin 2 <=> Sirohydrochlorin. Precorrin 2 + NAD+ <=> Sirohydrochlorin + NADH + H+ (R03947, EC 1.3.1.76). Catalysed by precorrin-2 dehydrogenase / sirohydrochlorin ferrochelatase: UMAG_00458.
- Isocitrate <=> Glyoxylate. Isocitrate <=> Succinate + Glyoxylate (R00479, EC 4.1.3.1). Catalysed by isocitrate/methylisocitrate lyase: UMAG_01892, UMAG_04285.
- Isocitrate <=> 2-Oxoglutarate. Isocitrate + NAD+ <=> 2-Oxoglutarate + CO2 + NADH + H+ (R00709, EC 1.1.1.41). Catalysed by isocitrate dehydrogenase (NAD+): UMAG_01328, UMAG_01329.
- 3-Phospho-D-glycerate <=> 3-Phosphonooxypyruvate. 3-Phospho-D-glycerate + NAD+ <=> 3-Phosphonooxypyruvate + NADH + H+ (R01513, EC 1.1.1.95). Catalysed by D-3-phosphoglycerate dehydrogenase / 2-oxoglutarate reductase: UMAG_01233.
- D-Fructose 6-phosphate <=> D-Erythrose 4-phosphate. D-Fructose 6-phosphate + Orthophosphate <=> Acetyl phosphate + D-Erythrose 4-phosphate + H2O (R00761, EC 4.1.2.22). Catalysed by xylulose-5-phosphate/fructose-6-phosphate phosphoketolase: UMAG_03414.
- D-Ribose 5-phosphate <=> 5-Phospho-alpha-D-ribose 1-diphosphate. ATP + D-Ribose 5-phosphate <=> AMP + 5-Phospho-alpha-D-ribose 1-diphosphate (R01049, EC 2.7.6.1). Catalysed by ribose-phosphate pyrophosphokinase: UMAG_03306, UMAG_06080.
- L-2-Aminoadipate 6-semialdehyde <=> L-2-Aminoadipate. L-2-Aminoadipate 6-semialdehyde + NAD+ + H2O <=> L-2-Aminoadipate + NADH + H+ (R03102, EC 1.2.1.31). Catalysed by aldehyde dehydrogenase family 7 member A1: UMAG_03665.
- L-2-Aminoadipate 6-semialdehyde <=> L-2-Aminoadipate. L-2-Aminoadipate 6-semialdehyde + NADP+ + H2O <=> L-2-Aminoadipate + NADPH + H+ (R03103, EC 1.2.1.31). Catalysed by aldehyde dehydrogenase family 7 member A1: UMAG_03665.
- Hydrogen sulfide + O-Acetyl-L-serine <=> Acetate + L-Cysteine. O-Acetyl-L-serine + Hydrogen sulfide <=> L-Cysteine + Acetate (R00897, EC 2.5.1.47). Catalysed by cysteine synthase: UMAG_02218, UMAG_06345; O-acetylhomoserine/O-acetylserine sulfhydrylase: UMAG_05581.
- L-Serine <=> 5,10-Methylenetetrahydromethanopterin. L-Serine + 5,6,7,8-Tetrahydromethanopterin <=> 5,10-Methylenetetrahydromethanopterin + Glycine + H2O (R09099, EC 2.1.2.1). Catalysed by glycine hydroxymethyltransferase: UMAG_10586.
- 2-Phospho-D-glycerate <=> 3-Phospho-D-glycerate (R01518, EC 5.4.2.11). Catalysed by 2,3-bisphosphoglycerate-dependent phosphoglycerate mutase: UMAG_05339.
- alpha-D-Glucose 6-phosphate <=> beta-D-Fructose 6-phosphate (R02740, EC 5.3.1.9). Catalysed by glucose-6-phosphate isomerase: UMAG_15008.
- Phenylacetic acid <=> 2-Hydroxyphenylacetate. Phenylacetic acid + [Reduced NADPH---hemoprotein reductase] + Oxygen <=> 2-Hydroxyphenylacetate + [Oxidized NADPH---hemoprotein reductase] + H2O (R05487, EC 1.14.14.54). Catalysed by phenylacetate 2-hydroxylase: UMAG_01424.
- Homogentisate <=> 4-Maleylacetoacetate. Homogentisate + Oxygen <=> 4-Maleylacetoacetate (R02519, EC 1.13.11.5). Catalysed by homogentisate 1,2-dioxygenase: UMAG_01425.
- 3-Fumarylpyruvate <=> Fumarate + Pyruvate. 3-Fumarylpyruvate + H2O <=> Fumarate + Pyruvate (R01085, EC 3.7.1.5). Catalysed by acylpyruvate hydrolase: UMAG_10876.
- Benzoate <=> 4-Hydroxybenzoate. Benzoate + [Reduced NADPH---hemoprotein reductase] + Oxygen <=> 4-Hydroxybenzoate + [Oxidized NADPH---hemoprotein reductase] + H2O (R01295, EC 1.14.14.92). Catalysed by benzoate 4-monooxygenase: UMAG_00005.
- Phenol <=> Catechol. Phenol + Oxygen + NADPH + H+ <=> Catechol + NADP+ + H2O (R00815, EC 1.14.13.7). Catalysed by phenol 2-monooxygenase (NADPH): UMAG_04107, UMAG_04348.
- Formate <=> CO2. Formate + NAD+ <=> H+ + CO2 + NADH (R00519, EC 1.17.1.9). Catalysed by formate dehydrogenase: UMAG_05170.
- 2,3-Dihydroxybenzoate <=> Catechol. 2,3-Dihydroxybenzoate <=> Catechol + CO2 (R00821, EC 4.1.1.46). Catalysed by 2,3-dihydroxybenzoate decarboxylase: UMAG_12178.
- S-(Hydroxymethyl)glutathione <=> S-Formylglutathione. S-(Hydroxymethyl)glutathione + NAD+ <=> S-Formylglutathione + NADH + H+ (R06983, EC 1.1.1.284). Catalysed by S-(hydroxymethyl)glutathione dehydrogenase / alcohol dehydrogenase: UMAG_10973.
- S-Formylglutathione <=> Formate. S-Formylglutathione + H2O <=> Formate + Glutathione (R00527, EC 3.1.2.12). Catalysed by S-formylglutathione hydrolase: UMAG_04430.
- 5-Methyltetrahydrofolate <=> 5,10-Methylenetetrahydrofolate. 5-Methyltetrahydrofolate + NADP+ <=> 5,10-Methylenetetrahydrofolate + NADPH + H+ (R01224, EC 1.5.1.53). Catalysed by methylenetetrahydrofolate reductase (NADPH): UMAG_04612, UMAG_06065.
- 3-Cresol <=> 2,3-Dihydroxytoluene. 3-Cresol + Oxygen + NADPH + H+ <=> 2,3-Dihydroxytoluene + NADP+ + H2O (R03566, EC 1.14.13.7). Catalysed by phenol 2-monooxygenase (NADPH): UMAG_04107, UMAG_04348.
- Salicylate <=> Catechol. Salicylate + Oxygen + NADH + H+ <=> Catechol + CO2 + NAD+ + H2O (R00818, EC 1.14.13.1). Catalysed by salicylate hydroxylase: UMAG_05230.
- D-Gluconic acid <=> 6-Phospho-D-gluconate. ATP + D-Gluconic acid <=> ADP + 6-Phospho-D-gluconate (R01737, EC 2.7.1.12). Catalysed by gluconokinase: UMAG_03971.
- 2-Dehydro-3-deoxy-D-gluconate <=> (4S)-4,6-Dihydroxy-2,5-dioxohexanoate. 2-Dehydro-3-deoxy-D-gluconate + NAD+ <=> (4S)-4,6-Dihydroxy-2,5-dioxohexanoate + NADH + H+ (R01542, EC 1.1.1.127). Catalysed by 2-dehydro-3-deoxy-D-gluconate 5-dehydrogenase: UMAG_05923.
- Xanthine <=> Urate. Xanthine + NAD+ + H2O <=> Urate + NADH + H+ (R02103, EC 1.17.1.4). Catalysed by xanthine dehydrogenase/oxidase: UMAG_03264.
- Urate <=> 5-Hydroxyisourate. Urate + Oxygen + H2O <=> 5-Hydroxyisourate + Hydrogen peroxide (R02106, EC 1.7.3.3). Catalysed by urate oxidase: UMAG_00672.
- 5-Hydroxyisourate <=> 5-Hydroxy-2-oxo-4-ureido-2,5-dihydro-1H-imidazole-5-carboxylate. 5-Hydroxyisourate + H2O <=> 5-Hydroxy-2-oxo-4-ureido-2,5-dihydro-1H-imidazole-5-carboxylate (R06601, EC 3.5.2.17). Catalysed by 5-hydroxyisourate hydrolase: UMAG_10879.
- Allantoate <=> (S)-Ureidoglycolate + Urea. Allantoate + H2O <=> (S)-Ureidoglycolate + Urea (R02422, EC 3.5.3.4). Catalysed by allantoicase: UMAG_01926.
- Urea <=> HCO3- + Ammonia. Urea + 2 H2O <=> HCO3- + 2 Ammonia (R13420, EC 3.5.1.5). Catalysed by urease: UMAG_06045.
- Ammonia <=> L-Glutamine. ATP + L-Glutamate + Ammonia <=> ADP + Orthophosphate + L-Glutamine (R00253, EC 6.3.1.2). Catalysed by glutamine synthetase: UMAG_05971, UMAG_11098.
- 1,3,7-Trimethyluric acid <=> 3,6,8-Trimethylallantoin. 1,3,7-Trimethyluric acid + Oxygen + 2 H2O <=> 3,6,8-Trimethylallantoin + CO2 + Hydrogen peroxide (R07981, EC 1.7.3.3). Catalysed by urate oxidase: UMAG_00672.
- Acrylic acid <=> Acrylamide. Acrylic acid + Ammonia <=> Acrylamide + H2O (R05551, EC 3.5.1.4). Catalysed by amidase: UMAG_00011, UMAG_03417, UMAG_06043, UMAG_10207.
- Sulfate <=> Adenylyl sulfate. ADP + Sulfate <=> Orthophosphate + Adenylyl sulfate (R00530, EC 2.7.7.5). Catalysed by sulfate adenylyltransferase (ADP) / ATP adenylyltransferase: UMAG_03318; sulfate adenylyltransferase (ADP) / adenylylsulfatase: UMAG_03055.
- 3'-Phosphoadenylyl sulfate <=> Adenylyl sulfate. 3'-Phosphoadenylyl sulfate + H2O <=> Adenylyl sulfate + Orthophosphate (R00508, EC 3.1.3.7). Catalysed by 3'(2'), 5'-bisphosphate nucleotidase: UMAG_01664.
- Sulfite <=> Sulfate. Sulfite + Oxygen + H2O <=> Sulfate + Hydrogen peroxide (R00533, EC 1.8.3.1). Catalysed by sulfite oxidase: UMAG_10144.
- O-Succinyl-L-homoserine + Hydrogen sulfide <=> L-Homocysteine + Succinate (R01288, EC 2.5.1.48). Catalysed by cystathionine gamma-synthase: UMAG_04053.
- Hydrogen sulfide <=> S-Sulfanylglutathione. Hydrogen sulfide + Glutathione + Quinone <=> S-Sulfanylglutathione + Hydroquinone (R11929, EC 1.8.5.8). Catalysed by eukaryotic sulfide quinone oxidoreductase: UMAG_01195.
- Thiosulfate <=> Sulfite. Thiosulfate + Cyanide ion <=> Sulfite + Thiocyanate (R01931, EC 2.8.1.1). Catalysed by thiosulfate/3-mercaptopyruvate sulfurtransferase: UMAG_00059.
- D-Glucose 1-phosphate <=> UDP-glucose. UTP + D-Glucose 1-phosphate <=> Diphosphate + UDP-glucose (R00289, EC 2.7.7.9). Catalysed by UTP--glucose-1-phosphate uridylyltransferase: UMAG_05584.
- UDP-glucose <=> UDP-glucuronate. UDP-glucose + H2O + 2 NAD+ <=> UDP-glucuronate + 2 NADH + 2 H+ (R00286, EC 1.1.1.22). Catalysed by UDPglucose 6-dehydrogenase: UMAG_00118.
- Ethanol <=> Acetaldehyde. Ethanol + NADP+ <=> Acetaldehyde + NADPH + H+ (R00746, EC 1.1.1.2). Catalysed by alcohol dehydrogenase (NADP+): UMAG_01861.
- Ethanol <=> Acetaldehyde. Ethanol + NAD+ <=> Acetaldehyde + NADH + H+ (R00754, EC 1.1.1.1). Catalysed by S-(hydroxymethyl)glutathione dehydrogenase / alcohol dehydrogenase: UMAG_10973; alcohol dehydrogenase, propanol-preferring: UMAG_01984, UMAG_10605.
- D-Fructose 1-phosphate <=> Glycerone phosphate. D-Fructose 1-phosphate <=> Glycerone phosphate + D-Glyceraldehyde (R02568, EC 4.1.2.13). Catalysed by fructose-bisphosphate aldolase, class II: UMAG_00674.
- alpha-D-Glucose <=> beta-D-Glucose (R01602, EC 5.1.3.3). Catalysed by aldose 1-epimerase: UMAG_01772, UMAG_10248.
- D-Glucono-1,5-lactone <=> D-Gluconic acid. D-Glucono-1,5-lactone + H2O <=> D-Gluconic acid (R01519, EC 3.1.1.17). Catalysed by gluconolactonase: UMAG_05603.
- beta-D-Glucose <=> beta-D-Glucose 6-phosphate. ATP + beta-D-Glucose <=> ADP + beta-D-Glucose 6-phosphate (R01600, EC 2.7.1.1). Catalysed by hexokinase: UMAG_10064, UMAG_11945.
- alpha-D-Glucose <=> alpha-D-Glucose 6-phosphate. ATP + alpha-D-Glucose <=> ADP + alpha-D-Glucose 6-phosphate (R01786, EC 2.7.1.1). Catalysed by hexokinase: UMAG_10064, UMAG_11945.
- D-Glucose 1-phosphate <=> alpha-D-Glucose 6-phosphate (R00959, EC 5.4.2.2). Catalysed by phosphoglucomutase: UMAG_00486.
- Pyridoxine <=> Pyridoxal. Pyridoxine + NADP+ <=> Pyridoxal + NADPH + H+ (R01708, EC 1.1.1.65). Catalysed by pyridoxine 4-dehydrogenase: UMAG_03233.
- L-Homoserine <=> O-Phospho-L-homoserine. ATP + L-Homoserine <=> ADP + O-Phospho-L-homoserine (R01771, EC 2.7.1.39). Catalysed by homoserine kinase: UMAG_10985.
- O-Phospho-L-homoserine <=> L-Threonine. O-Phospho-L-homoserine + H2O <=> L-Threonine + Orthophosphate (R01466, EC 4.2.3.1). Catalysed by threonine synthase: UMAG_11142.
- L-Threonine <=> Glycine. L-Threonine <=> Glycine + Acetaldehyde (R00751, EC 4.1.2.48). Catalysed by threonine aldolase: UMAG_04787.
- L-Homoserine <=> L-Aspartate 4-semialdehyde. L-Homoserine + NAD+ <=> L-Aspartate 4-semialdehyde + NADH + H+ (R01773, EC 1.1.1.3). Catalysed by homoserine dehydrogenase: UMAG_01708.
- L-Homoserine <=> L-Aspartate 4-semialdehyde. L-Homoserine + NADP+ <=> L-Aspartate 4-semialdehyde + NADPH + H+ (R01775, EC 1.1.1.3). Catalysed by homoserine dehydrogenase: UMAG_01708.
- L-Homoserine <=> O-Succinyl-L-homoserine. Succinyl-CoA + L-Homoserine <=> CoA + O-Succinyl-L-homoserine (R01777, EC 2.3.1.46). Catalysed by homoserine O-acetyltransferase/O-succinyltransferase: UMAG_03425.
- Pectate <=> Digalacturonate. Pectate + H2O <=> Digalacturonate + Pectate (R02360, EC 3.2.1.15). Catalysed by polygalacturonase: UMAG_02510.
- L-Rhamnofuranose <=> L-Rhamnono-1,4-lactone. L-Rhamnofuranose + NAD+ <=> L-Rhamnono-1,4-lactone + NADH + H+ (R03942, EC 1.1.1.173). Catalysed by L-rhamnose 1-dehydrogenase: UMAG_11693.
- epsilon-Caprolactone <=> 6-Hydroxyhexanoic acid. epsilon-Caprolactone + H2O <=> 6-Hydroxyhexanoic acid (R03751, EC 3.1.1.17). Catalysed by gluconolactonase: UMAG_05603.
- 6-Hydroxyhexanoic acid <=> Adipate semialdehyde. 6-Hydroxyhexanoic acid + NADP+ <=> Adipate semialdehyde + NADPH + H+ (R05231, EC 1.1.1.2). Catalysed by alcohol dehydrogenase (NADP+): UMAG_01861.
- 4-Nitrophenyl phosphate <=> 4-Nitrophenol. 4-Nitrophenyl phosphate + H2O <=> 4-Nitrophenol + Orthophosphate (R03024, EC 3.1.3.41). Catalysed by 4-nitrophenyl phosphatase: UMAG_04979.
- 3-Carboxy-2,5-dihydro-5-oxofuran-2-acetate <=> 3-Carboxy-cis,cis-muconate (R03308, EC 5.5.1.5). Catalysed by carboxy-cis,cis-muconate cyclase: UMAG_02142.
- 2-Carboxy-2,5-dihydro-5-oxofuran-2-acetate <=> 2-Oxo-2,3-dihydrofuran-5-acetate. 2-Carboxy-2,5-dihydro-5-oxofuran-2-acetate <=> 2-Oxo-2,3-dihydrofuran-5-acetate + CO2 (R03470, EC 4.1.1.44). Catalysed by 4-carboxymuconolactone decarboxylase: UMAG_11574.
- D-Allose 6-phosphate <=> D-Allulose 6-phosphate (R09030, EC 5.3.1.6). Catalysed by ribose 5-phosphate isomerase B: UMAG_03103.
- 3-Hydroxy-3-(4-methylpent-3-en-1-yl)glutaryl-CoA <=> 7-Methyl-3-oxo-6-octenoyl-CoA. 3-Hydroxy-3-(4-methylpent-3-en-1-yl)glutaryl-CoA <=> 7-Methyl-3-oxo-6-octenoyl-CoA + Acetate (R08090, EC 4.1.3.4). Catalysed by hydroxymethylglutaryl-CoA lyase: UMAG_02001.
- 3-Hydroxy-5-methylhex-4-enoyl-CoA <=> 5-Methyl-3-oxo-4-hexenoyl-CoA. 3-Hydroxy-5-methylhex-4-enoyl-CoA + NAD+ <=> 5-Methyl-3-oxo-4-hexenoyl-CoA + NADH + H+ (R08094, EC 1.1.1.35). Catalysed by 3-hydroxyacyl-CoA dehydrogenase: UMAG_01099.
- O-Phospho-L-serine <=> 3-Phosphonooxypyruvate. O-Phospho-L-serine + 2-Oxoglutarate <=> 3-Phosphonooxypyruvate + L-Glutamate (R04173, EC 2.6.1.52). Catalysed by phosphoserine aminotransferase: UMAG_05531.
- Chloroacetaldehyde <=> Chloroacetic acid. Chloroacetaldehyde + NAD+ + H2O <=> Chloroacetic acid + NADH + H+ (R05286, EC 1.2.1.3). Catalysed by aldehyde dehydrogenase (NAD+): UMAG_02508, UMAG_03523, UMAG_10596, UMAG_11241.
- trans-3-Chloro-2-propene-1-ol <=> trans-3-Chloroallyl aldehyde. trans-3-Chloro-2-propene-1-ol + NAD+ <=> trans-3-Chloroallyl aldehyde + NADH + H+ (R05233, EC 1.1.1.1). Catalysed by S-(hydroxymethyl)glutathione dehydrogenase / alcohol dehydrogenase: UMAG_10973; alcohol dehydrogenase, propanol-preferring: UMAG_01984, UMAG_10605.
- trans-3-Chloroallyl aldehyde <=> trans-3-Chloroacrylic acid. trans-3-Chloroallyl aldehyde + H2O <=> trans-3-Chloroacrylic acid + 2 H+ (R05237, EC 1.2.1.3). Catalysed by aldehyde dehydrogenase (NAD+): UMAG_02508, UMAG_03523, UMAG_10596, UMAG_11241.
- cis-3-Chloro-2-propene-1-ol <=> cis-3-Chloroallyl aldehyde. cis-3-Chloro-2-propene-1-ol + NAD+ <=> cis-3-Chloroallyl aldehyde + NADH + H+ (R05234, EC 1.1.1.1). Catalysed by S-(hydroxymethyl)glutathione dehydrogenase / alcohol dehydrogenase: UMAG_10973; alcohol dehydrogenase, propanol-preferring: UMAG_01984, UMAG_10605.
- cis-3-Chloroallyl aldehyde <=> cis-3-Chloroacrylic acid. cis-3-Chloroallyl aldehyde + H2O <=> cis-3-Chloroacrylic acid + 2 H+ (R05238, EC 1.2.1.3). Catalysed by aldehyde dehydrogenase (NAD+): UMAG_02508, UMAG_03523, UMAG_10596, UMAG_11241.
- 4-Chlorocatechol <=> 3-Chloro-cis,cis-muconate. 4-Chlorocatechol + Oxygen <=> 3-Chloro-cis,cis-muconate (R04258, EC 1.13.11.1). Catalysed by catechol 1,2-dioxygenase: UMAG_05586.
- 1-Hydroxy-2-naphthoate <=> Naphthalene-1,2-diol. 1-Hydroxy-2-naphthoate + NADH + H+ + Oxygen <=> Naphthalene-1,2-diol + CO2 + NAD+ + H2O (R05632, EC 1.14.13.1). Catalysed by salicylate hydroxylase: UMAG_05230.
- 3-Methylsalicylate <=> 2,3-Dihydroxytoluene. 3-Methylsalicylate + Oxygen + NADH + H+ <=> 2,3-Dihydroxytoluene + NAD+ + CO2 + H2O (R06915, EC 1.14.13.1). Catalysed by salicylate hydroxylase: UMAG_05230.
- 1-Hydroxymethylnaphthalene <=> 1-Naphthaldehyde. 1-Hydroxymethylnaphthalene + NAD+ <=> 1-Naphthaldehyde + NADH + H+ (R06917, EC 1.1.1.1). Catalysed by S-(hydroxymethyl)glutathione dehydrogenase / alcohol dehydrogenase: UMAG_10973; alcohol dehydrogenase, propanol-preferring: UMAG_01984, UMAG_10605.
- (2-Naphthyl)methanol <=> 2-Naphthaldehyde. (2-Naphthyl)methanol + NAD+ <=> 2-Naphthaldehyde + NADH + H+ (R06927, EC 1.1.1.1). Catalysed by S-(hydroxymethyl)glutathione dehydrogenase / alcohol dehydrogenase: UMAG_10973; alcohol dehydrogenase, propanol-preferring: UMAG_01984, UMAG_10605.
- 4-Hydroxymethylsalicylate <=> 4-Hydroxymethylcatechol. 4-Hydroxymethylsalicylate + Oxygen + NADH + H+ <=> 4-Hydroxymethylcatechol + NAD+ + H2O + CO2 (R06936, EC 1.14.13.1). Catalysed by salicylate hydroxylase: UMAG_05230.
- 4-Methylsalicylate <=> 4-Methylcatechol. 4-Methylsalicylate + Oxygen + NADH + H+ <=> 4-Methylcatechol + NAD+ + H2O + CO2 (R06939, EC 1.14.13.1). Catalysed by salicylate hydroxylase: UMAG_05230.
- 2-Phenylacetamide <=> Phenylacetic acid. 2-Phenylacetamide + H2O <=> Phenylacetic acid + Ammonia (R02540, EC 3.5.1.4). Catalysed by amidase: UMAG_00011, UMAG_03417, UMAG_06043, UMAG_10207.
- Benzamide <=> Benzoate. Benzamide + H2O <=> Benzoate + Ammonia (R05590, EC 3.5.1.4). Catalysed by amidase: UMAG_00011, UMAG_03417, UMAG_06043, UMAG_10207.
- 3-Fluorocatechol <=> 2-Fluoro-cis,cis-muconate. 3-Fluorocatechol + Oxygen <=> 2-Fluoro-cis,cis-muconate (R08114, EC 1.13.11.1). Catalysed by catechol 1,2-dioxygenase: UMAG_05586.
- 4-Fluorocatechol <=> 3-Fluoro-cis,cis-muconate. 4-Fluorocatechol + Oxygen <=> 3-Fluoro-cis,cis-muconate (R08115, EC 1.13.11.1). Catalysed by catechol 1,2-dioxygenase: UMAG_05586.
- L-Fuconate <=> 2-Dehydro-3-deoxy-L-fuconate. L-Fuconate <=> 2-Dehydro-3-deoxy-L-fuconate + H2O (R03688, EC 4.2.1.68). Catalysed by L-fuconate dehydratase: UMAG_02115.
- Tetrachlorocatechol <=> Tetrachloro-cis,cis-muconate. Tetrachlorocatechol + Oxygen <=> Tetrachloro-cis,cis-muconate (R09134, EC 1.13.11.1). Catalysed by catechol 1,2-dioxygenase: UMAG_05586.
- L-Rhamnose <=> L-Rhamnono-1,4-lactone. L-Rhamnose + NADP+ <=> L-Rhamnono-1,4-lactone + NADPH + H+ (R10788, EC 1.1.1.377, 1.1.1.378). Catalysed by L-rhamnose 1-dehydrogenase: UMAG_11693.
- L-Rhamnose <=> L-Rhamnono-1,4-lactone. L-Rhamnose + NAD+ <=> L-Rhamnono-1,4-lactone + NADH + H+ (R10995, EC 1.1.1.378). Catalysed by L-rhamnose 1-dehydrogenase: UMAG_11693.

## Other genes on the map
- UMAG_05961: putative alpha-methylacyl-coa racemase [K01796; EC 5.1.99.4]
- UMAG_11741: hypothetical protein [K18107; EC 1.1.1.372]

## Modules complete in this genome
- Pentose phosphate pathway (Pentose phosphate cycle) (M00004)
- Pentose phosphate pathway, oxidative phase, glucose-6P => ribulose-5P (M00006)
- Pentose phosphate pathway, non-oxidative phase, fructose-6P => ribose-5P (M00007)
- Assimilatory sulfate reduction, sulfate => H2S (M00176)
- Assimilatory nitrate reduction, nitrate => ammonia (M00531)
